Aromatic Compounds Degradation, Toluene Pathway in Staphylococcus capitis subsp capitis AYP1020
Subsystem of EMBL GEMs Staphylococcus capitis subsp capitis AYP1020, a genome-scale metabolic model of Staphylococcus capitis subsp capitis AYP1020. It holds 4 reactions and 2 genes.
The model file names no subsystems; reactions are grouped by the subsystem or pathway that their identifiers have in BiGG, VMH, KEGG or MetaCyc, so a group may be only a fragment of its pathway.

reaction | equation | compartment | EC | gene rule | PMID
CAT23DOX: Catechol 2 3 dioxygenase | O2 + Catechol -> 2-Hydroxymuconate semialdehyde | cytosol | 1.13.11.2 | - | -
HMSD: 2 Hydroxymuconate semialdehyde | H2O + Nicotinamide adenine dinucleotide + 2-Hydroxymuconate semialdehyde -> 3 H+ + Nicotinamide adenine dinucleotide - reduced + 2-Hydroxymuconate | cytosol | 1.2.1.85 | - | -
4OT: 4 oxalocrotonate tautomerase | 2-Hydroxymuconate <-> 4-oxalocrotonate | cytosol | 5.3.2.6 | WP_002433883.1 | -
4OD: 4 oxalocrotonate decarboxylase | H+ + 4-oxalocrotonate -> CO2 + 2-Oxopent-4-enoate | cytosol | - | WP_002432569.1 | -

Genes: WP_002432569.1, WP_002433883.1